formaldehyde assimilation II (assimilatory RuMP Cycle) in an organism or community that the file does not name
Subsystem of filtered-Reactions.tbl (DriesClose/Validation-PaRMMoSaHN), a genome-scale metabolic model of an organism or community that the file does not name. It holds 29 reactions and 5 genes.

- ATP + D-fructose-6-phosphate -> H+ + ADP + D-fructose-1,6-bisphosphate in the cytosol. ATP:D-fructose-6-phosphate 1-phosphotransferase (EC 2.7.1.11), encoded by NOEMGP_12630 or NOEMGP_18635.
- D-fructose-1,6-bisphosphate <-> Glycerone-phosphate + Glyceraldehyde3-phosphate in the cytosol. D-fructose-1,6-bisphosphate D-glyceraldehyde-3-phosphate-lyase (glycerone-phosphate-forming) (EC 4.1.2.13, 4.1.2.7), encoded by NOEMGP_08645.
- Sedoheptulose 1,7-bisphosphate <-> Glycerone-phosphate + D-Erythrose4-phosphate in the cytosol. Sedoheptulose 1,7-bisphosphate D-glyceraldehyde-3-phosphate-lyase (EC 4.1.2.13, 4.1.2.7), encoded by NOEMGP_08645.
- D-fructose-1-phosphate <-> Glycerone-phosphate + D-Glyceraldehyde in the cytosol. D-Fructose 1-phosphate D-glyceraldehyde-3-phosphate-lyase (EC 4.1.2.13, 4.1.2.7), encoded by NOEMGP_08645.
- 1,6-di-O-phosphonato-beta-D-fructofuranose <-> Glycerone-phosphate + Glyceraldehyde3-phosphate in the cytosol. beta-D-fructose-1,6-bisphosphate D-glyceraldehyde-3-phosphate-lyase (glycerone-phosphate-forming) (EC 4.1.2.13, 4.1.2.7), encoded by NOEMGP_08645.
- D-fructose-6-phosphate + Glyceraldehyde3-phosphate <-> D-Xylulose5-phosphate + D-Erythrose4-phosphate in the cytosol. D-Fructose 6-phosphate:D-glyceraldehyde-3-phosphate glycolaldehyde transferase (EC 2.2.1.1), encoded by NOEMGP_13215.
- Glyceraldehyde3-phosphate + Sedoheptulose7-phosphate <-> ribose-5-phosphate + D-Xylulose5-phosphate in the cytosol. Sedoheptulose-7-phosphate:D-glyceraldehyde-3-phosphate glycolaldehyde transferase (EC 2.2.1.1), encoded by NOEMGP_13215.
- ribose-5-phosphate + Aminofructose 6-phosphate <-> Sedoheptulose7-phosphate + Iminoerythrose 4-phosphate in the cytosol. sedoheptulose-7-phosphate:D-glyceraldehyde-3-phosphate glycolaldehydetransferase (EC 2.2.1.1), encoded by NOEMGP_13215.
- ATP + Sedoheptulose7-phosphate -> H+ + ADP + Sedoheptulose 1,7-bisphosphate in the cytosol. ATP:Sedoheptulose 7-phosphate 1-phosphotransferase (EC 2.7.1.11), encoded by NOEMGP_12630 or NOEMGP_18635.
- CTP + Sedoheptulose7-phosphate -> H+ + CDP + Sedoheptulose 1,7-bisphosphate in the cytosol. CTP:Sedoheptulose 7-phosphate 1-phosphotransferase (EC 2.7.1.11), encoded by NOEMGP_12630 or NOEMGP_18635.
- UTP + Sedoheptulose7-phosphate -> H+ + UDP + Sedoheptulose 1,7-bisphosphate in the cytosol. UTP:Sedoheptulose 7-phosphate 1-phosphotransferase (EC 2.7.1.11), encoded by NOEMGP_12630 or NOEMGP_18635.
- ITP + Sedoheptulose7-phosphate -> H+ + IDP + Sedoheptulose 1,7-bisphosphate in the cytosol. ITP:Sedoheptulose 7-phosphate 1-phosphotransferase (EC 2.7.1.11), encoded by NOEMGP_12630 or NOEMGP_18635.
- TPP + Sedoheptulose7-phosphate <-> ribose-5-phosphate + 2-(1,2-Dihydroxyethyl)-TPP in the cytosol. D-Sedoheptulose-7-phosphate:thiamin diphosphate glycolaldehydetransferase (EC 2.2.1.1), encoded by NOEMGP_13215.
- TPP + D-Xylulose5-phosphate <-> Glyceraldehyde3-phosphate + 2-(1,2-Dihydroxyethyl)-TPP in the cytosol. D-xylulose-5-phosphate:thiamin diphosphate glycolaldehydetransferase (EC 2.2.1.1), encoded by NOEMGP_13215.
- Glyceraldehyde3-phosphate + Sedoheptulose7-phosphate <-> D-Xylulose5-phosphate + alpha-D-Ribose 5-phosphate in the cytosol. Sedoheptulose-7-phosphate:D-glyceraldehyde-3-phosphate glycolaldehyde transferase (EC 2.2.1.1), encoded by NOEMGP_13215.
- Glyceraldehyde3-phosphate + 6-O-phosphonato-beta-D-fructofuranose <-> D-Xylulose5-phosphate + D-Erythrose4-phosphate in the cytosol. beta-D-Fructose 6-phosphate:D-glyceraldehyde-3-phosphate glycolaldehyde transferase (EC 2.2.1.1), encoded by NOEMGP_13215.
- Aminofructose 6-phosphate + alpha-D-Ribose 5-phosphate <-> Sedoheptulose7-phosphate + Iminoerythrose 4-phosphate in the cytosol. sedoheptulose-7-phosphate:D-glyceraldehyde-3-phosphate glycolaldehydetransferase (EC 2.2.1.1), encoded by NOEMGP_13215.
- TPP + Sedoheptulose7-phosphate <-> 2-(1,2-Dihydroxyethyl)-TPP + alpha-D-Ribose 5-phosphate in the cytosol. D-Sedoheptulose-7-phosphate:thiamin diphosphate glycolaldehydetransferase (EC 2.2.1.1), encoded by NOEMGP_13215.
- CTP + D-fructose-6-phosphate -> H+ + CDP + D-fructose-1,6-bisphosphate in the cytosol. CTP:D-fructose-6-phosphate 1-phosphotransferase (EC 2.7.1.11), encoded by NOEMGP_12630 or NOEMGP_18635.
- UTP + D-fructose-6-phosphate -> H+ + UDP + D-fructose-1,6-bisphosphate in the cytosol. UTP:D-fructose-6-phosphate 1-phosphotransferase (EC 2.7.1.11), encoded by NOEMGP_12630 or NOEMGP_18635.
- ITP + D-fructose-6-phosphate -> H+ + IDP + D-fructose-1,6-bisphosphate in the cytosol. ITP:D-fructose-6-phosphate 1-phosphotransferase (EC 2.7.1.11), encoded by NOEMGP_12630 or NOEMGP_18635.
- ATP + D-Tagatose 6-phosphate -> H+ + ADP + D-Tagatose 1,6-biphosphate in the cytosol. ATP:D-tagatose-6-phosphate 1-phosphotransferase (EC 2.7.1.11), encoded by NOEMGP_07300 or NOEMGP_12630 or NOEMGP_18635.
- CTP + D-Tagatose 6-phosphate -> H+ + CDP + D-Tagatose 1,6-biphosphate in the cytosol. CTP:D-Tagatose 6-phosphate 1-phosphotransferase (EC 2.7.1.11), encoded by NOEMGP_12630 or NOEMGP_18635.
- UTP + D-Tagatose 6-phosphate -> H+ + UDP + D-Tagatose 1,6-biphosphate in the cytosol. UTP:D-Tagatose 6-phosphate 1-phosphotransferase (EC 2.7.1.11), encoded by NOEMGP_12630 or NOEMGP_18635.
- ITP + D-Tagatose 6-phosphate -> H+ + IDP + D-Tagatose 1,6-biphosphate in the cytosol. ITP:D-Tagatose 6-phosphate 1-phosphotransferase (EC 2.7.1.11), encoded by NOEMGP_12630 or NOEMGP_18635.
- CTP + 6-O-phosphonato-beta-D-fructofuranose -> H+ + CDP + 1,6-di-O-phosphonato-beta-D-fructofuranose in the cytosol. CTP:D-fructose-6-phosphate 1-phosphotransferase (EC 2.7.1.11), encoded by NOEMGP_12630 or NOEMGP_18635.
- UTP + 6-O-phosphonato-beta-D-fructofuranose -> H+ + UDP + 1,6-di-O-phosphonato-beta-D-fructofuranose in the cytosol. UTP:D-fructose-6-phosphate 1-phosphotransferase (EC 2.7.1.11), encoded by NOEMGP_12630 or NOEMGP_18635.
- ITP + 6-O-phosphonato-beta-D-fructofuranose -> H+ + IDP + 1,6-di-O-phosphonato-beta-D-fructofuranose in the cytosol. ITP:D-fructose-6-phosphate 1-phosphotransferase (EC 2.7.1.11), encoded by NOEMGP_12630 or NOEMGP_18635.
- ATP + 6-O-phosphonato-beta-D-fructofuranose -> H+ + ADP + 1,6-di-O-phosphonato-beta-D-fructofuranose in the cytosol. ATP:D-fructose-6-phosphate 1-phosphotransferase (EC 2.7.1.11), encoded by NOEMGP_12630 or NOEMGP_18635.